Glycolysis / Gluconeogenesis in an organism or community that the file does not name
Subsystem of SRR9220223.asm1 (Gibbons-Lab/2021_microbiome_course_data), a genome-scale metabolic model of an organism or community that the file does not name. It holds 32 reactions and 63 genes.
The model file names no subsystems; reactions are grouped by the subsystem or pathway that their identifiers have in BiGG, VMH, KEGG or MetaCyc, so a group may be only a fragment of its pathway.

- H2O + Salicin 6-phosphate <-> 2-(Hydroxymethyl)phenol + D-Glucose 6-phosphate in the cytosol. 6-phospho-beta-glucosidase (EC 3.2.1.86), encoded by k141_150_24.
- D-Glucose 6-phosphate + H2O -> D-Glucose + Phosphate in the cytosol. Glucose-6-phosphate phosphatase (EC 3.1.3.58, 3.1.3.9), encoded by k141_134_106 or k141_238_57 or k141_99_58.
- Alpha D-glucose <-> D-Glucose in the cytosol. GalMr_2, no gene assigned.
- ATP + D-Glucose -> ADP + D-Glucose 6-phosphate + H+ in the cytosol. Hexokinase (D-glucose:ATP) (EC 2.7.1.1, 2.7.1.2), encoded by k141_146_13 or k141_284_26 or k141_98_6.
- D-Glucose 6-phosphate <-> D-Fructose 6-phosphate in the cytosol. Glucose-6-phosphate isomerase (EC 5.3.1.9), encoded by k141_294_2.
- D-Fructose 6-phosphate <-> Dihydroxyacetone + Glyceraldehyde 3-phosphate in the cytosol. Fructose 6-phosphate aldolase (EC 4.1.2), encoded by k141_238_54 or k141_25_52.
- D-Fructose 1,6-bisphosphate <-> Dihydroxyacetone phosphate + Glyceraldehyde 3-phosphate in the cytosol. Fructose-bisphosphate aldolase (EC 4.1.2.13), encoded by k141_140_81 or k141_163_13 or k141_254_41 or k141_268_3 or k141_275_3 or k141_275_4 or k141_321_7.
- Dihydroxyacetone phosphate <-> Glyceraldehyde 3-phosphate in the cytosol. Triose-phosphate isomerase (EC 5.3.1.1), encoded by k141_25_21 or k141_268_4.
- Glyceraldehyde 3-phosphate + NAD+ + Phosphate <-> 3-Phospho-D-glyceroyl phosphate + H+ + NADH in the cytosol. Glyceraldehyde-3-phosphate dehydrogenase (EC 1.2.1.12, 1.2.1.59), encoded by k141_140_87 or k141_153_10 or k141_268_5.
- 3-Phospho-D-glyceroyl phosphate + H+ + NADPH -> Glyceraldehyde 3-phosphate + NADP+ + Phosphate in the cytosol. Glyceraldehyde-3-phosphate dehydrogenase (NAD(P)+) (phosphorylating) (EC 1.2.1.13, 1.2.1.59), encoded by k141_153_10 or k141_268_5.
- Glyceraldehyde 3-phosphate + H2O + NADP+ -> 3-Phospho-D-glycerate + 2 H+ + NADPH in the cytosol. GD3P2, encoded by k141_141_12.
- 3-Phospho-D-glycerate + ATP <-> 3-Phospho-D-glyceroyl phosphate + ADP in the cytosol. Phosphoglycerate kinase (EC 2.7.2.3), encoded by k141_268_4.
- D-Glycerate 2-phosphate <-> 3-Phospho-D-glycerate in the cytosol. Phosphoglycerate mutase (EC 5.4.2.1, 5.4.2.11, 5.4.2.12), encoded by k141_176_16 or k141_238_127 or k141_321_51.
- Beta D glucose 6 phosphate <-> D-Fructose 6-phosphate in the cytosol. Glucose 6 phosphate isomerase (EC 5.3.1.9), encoded by k141_294_2.
- ATP + D-Fructose 6-phosphate -> ADP + D-Fructose 1,6-bisphosphate + H+ in the cytosol. Phosphofructokinase (EC 2.7.1.11), encoded by k141_140_31 or k141_25_18 or (k141_140_31 and k141_25_18).
- D-Fructose 1,6-bisphosphate + H2O -> D-Fructose 6-phosphate + Phosphate in the cytosol. Fructose-bisphosphatase (EC 3.1.3.11), encoded by k141_257_20 or k141_25_27 or k141_264_12 or k141_268_13 or k141_27_18 or k141_307_12.
- Alpha-D-glucose 6 phosphate <-> D-Fructose 6-phosphate in the cytosol. Glucose-6-phosphateisomerase,glycosome, encoded by k141_294_2.
- Ethanol + NADP+ <-> Acetaldehyde + H+ + NADPH in the cytosol. Alcohol dehydrogenase (ethanol, NADP) (EC 1.1.1.1, 1.1.1.184, 1.1.1.2, 1.1.1.21, 1.1.1.71), encoded by k141_135_24 or k141_164_10 or k141_274_23 or k141_307_24 or k141_308_5.
- D-Glycerate 2-phosphate <-> H2O + Phosphoenolpyruvate in the cytosol. Enolase (EC 4.2.1.11), encoded by k141_290_97.
- ADP + H+ + Phosphoenolpyruvate -> ATP + Pyruvate in the cytosol. Pyruvate kinase (EC 2.7.1.40), encoded by k141_140_162 or k141_284_50 or k141_295_20.
- L-Lactate + NAD+ <-> H+ + NADH + Pyruvate in the cytosol. L-lactate dehydrogenase (EC 1.1.1.27), encoded by k141_163_38 or k141_321_58.
- CoA + NAD+ + Pyruvate -> Acetyl-CoA + CO2 + NADH in the cytosol. Pyruvate dehydrogenase (EC 1.2.1.51, 1.2.4.1, 1.8.1.4, 2.3.1.12), encoded by k141_281_21 or (k141_238_160 and k141_281_23) or (k141_265_3 and k141_281_22) or (k141_281_21 and k141_281_22) or (k141_238_160 and k141_265_3 and k141_281_23) or (k141_281_21 and k141_281_22 and k141_281_23).
- CoA + 2 Oxidized ferredoxin + Pyruvate -> Acetyl-CoA + CO2 + 2 Reduced ferredoxin + H+ in the cytosol. Pyruvate-ferredoxin oxidoreductase (EC 1.2.7.1, 1.2.7.11), encoded by k141_272_7.
- ATP + H2O + Pyruvate -> AMP + 2 H+ + Phosphoenolpyruvate + Phosphate in the cytosol. Phosphoenolpyruvate synthase (EC 2.7.9.2), encoded by k141_140_11.
- D-Glucose 1-phosphate + H2O -> D-Glucose + Phosphate in the cytosol. Glucose-1-phosphatase (EC 3.1.3.10), encoded by k141_134_106 or k141_264_12 or k141_274_19.
- D-Glucose 1-phosphate + H2O -> D-Glucose + Phosphate in the periplasm. Glucose-1-phosphatase (EC 3.1.3.10), encoded by k141_263_35 or k141_284_133.
- Dihydrolipolprotein H2S2X + NAD+ -> H+ + Lipoylprotein S2X + NADH in the cytosol. Glycine-cleavage complex (EC 1.8.1.4), encoded by k141_265_3 or k141_281_21 or (k141_25_69 and k141_281_21) or (k141_150_22 and k141_150_23 and k141_281_21).
- ATP + D-Glucose 1-phosphate + H+ -> ADPglucose + Diphosphate in the cytosol. Glucose-1-phosphate adenylyltransferase (EC 2.7.7.27), encoded by k141_185_89 or k141_49_3.
- ATP + Alpha D-glucose -> ADP + Alpha-D-glucose 6 phosphate + H+ in the cytosol. Glucokinase/hexokinase (glc-A), encoded by k141_284_26.
- GTP + Oxaloacetate -> CO2 + GDP + Phosphoenolpyruvate in the cytosol. Phosphoenolpyruvate carboxykinase (GTP) (EC 4.1.1.32), encoded by k141_185_60.
- Glycogen C6H10O5 -> Branching glycogen in the cytosol. 1,4-alpha-glucan branching enzyme (glycogen -> bglycogen) (EC 2.4.1.18), encoded by k141_185_91.
- Branching glycogen -> Glycogen C6H10O5 in the cytosol. Glycogen debranching enzyme (bglycogen -> glycogen) (EC 2.4.1.18), encoded by k141_185_90.